YL58 (AGStecher/OMM12-Resource): dTDP-N-acetylviosamine biosynthesis
Organism: Blautia producta
3 reactions and 2 genes.

reaction | equation | compartment | EC | gene rule | PMID
dTTP:alpha-D-glucose-1-phosphate thymidylyltransferase | Glucose-1-phosphate + TTP <-> PPi + dTDPglucose | cytosol | 2.7.7.24 | QQQ92794_1 | -
dTDPglucose 4,6-hydro-lyase | dTDPglucose -> H2O + dTDP-4-oxo-6-deoxy-D-glucose | cytosol | 4.2.1.46 | QQQ92791_1 | -
dTDP-4-amino-4,6-dideoxy-D-galactose:2-oxoglutarate aminotransferase | 2-Oxoglutarate + dTDP-4-amino-4,6-dideoxy-D-galactose <-> L-Glutamate + dTDP-4-oxo-6-deoxy-D-glucose | cytosol | 2.6.1.59 | - | -